Shewanella_SEED_model (YongNie-PKU/GSMM-models): Polycyclic aromatic hydrocarbon degradation
Organism: an organism or community that the file does not name
3 reactions and 2 genes.
The model file names no subsystems; reactions are grouped by the subsystem or pathway that their identifiers have in BiGG, VMH, KEGG or MetaCyc, so a group may be only a fragment of its pathway.

- H2O + NAD + 1-Hydroxy-2-naphthaldehyde ⇌ NADH + 2 H+ + 1-Hydroxy-2-naphthoate in the cytosol_0. rxn03921 (EC 1.2.1.-), encoded by ABI38502.1.
- NADH + O2 + H+ + Terephthalate ⇌ NAD + Terephthalate-1,2-cis-dihydrodiol in the cytosol_0. benzene 1 4 dicarboxylate NADH oxygen oxidoreductase 1 2 hydroxylating (EC 1.14.12.15), encoded by ABI40067.1.
- H2O + NAD + o-Formylbenzoic acid ⇌ NADH + 2 H+ + Phthalate in the cytosol_0. 2 formylbenzoate NAD plus oxidoreductase (EC 1.2.1.78), encoded by ABI38502.1.

Genes: ABI38502.1, ABI40067.1